# Propanoate metabolism - Sinorhizobium meliloti 1021
KEGG pathway sme00640
Organism: Sinorhizobium meliloti 1021 (Prokaryotes > Bacteria > Alphaproteobacteria > Sinorhizobium)
The steps and any description are KEGG's general ones. This genome's genes are matched to them by orthology.
Class: Metabolism > Carbohydrate metabolism

Propanoyl-CoA metabolism, propanoyl-CoA => succinyl-CoA (module M00741, complete in this genome)
Step 1: Propanoyl-CoA => (S)-Methylmalonyl-CoA. ATP + Propanoyl-CoA + HCO3- <=> ADP + Orthophosphate + (S)-Methylmalonyl-CoA (R01859, EC 6.4.1.3). Catalysed by propionyl-CoA carboxylase alpha subunit: pccA (SM_b20756); propionyl-CoA carboxylase beta subunit: pccB (SM_b20755).
Step 2: (S)-Methylmalonyl-CoA <=> (R)-Methylmalonyl-CoA. (R)-Methylmalonyl-CoA <=> (S)-Methylmalonyl-CoA (R02765, EC 5.1.99.1). Catalysed by methylmalonyl-CoA/ethylmalonyl-CoA epimerase: SMc01930.
Step 3: (R)-Methylmalonyl-CoA <=> Succinyl-CoA (R00833, EC 5.4.99.2). Catalysed by methylmalonyl-CoA mutase: bhbA (SM_b20757).

Further reactions
Propenoyl-CoA <=> 3-Hydroxypropionyl-CoA. 3-Hydroxypropionyl-CoA <=> Propenoyl-CoA + H2O (R03045, EC 4.2.1.17). Catalysed by enoyl-CoA hydratase: SMc01153; 3-hydroxyacyl-CoA dehydrogenase / enoyl-CoA hydratase / 3-hydroxybutyryl-CoA epimerase: fadB (SMc02227).
3-Oxopropanoate => Acetyl-CoA. 3-Oxopropanoate + CoA + NAD+ <=> Acetyl-CoA + CO2 + NADH + H+ (R00705, EC 1.2.1.18, 1.2.1.27). Catalysed by malonate-semialdehyde dehydrogenase (acetylating) / methylmalonate-semialdehyde dehydrogenase: mmsA (SMc00781).
3-Oxopropanoate => Acetyl-CoA. 3-Oxopropanoate + CoA + NADP+ <=> Acetyl-CoA + CO2 + NADPH + H+ (R00706, EC 1.2.1.18). Catalysed by malonate-semialdehyde dehydrogenase (acetylating) / methylmalonate-semialdehyde dehydrogenase: mmsA.
(Z)-But-2-ene-1,2,3-tricarboxylate <=> (2S,3R)-3-Hydroxybutane-1,2,3-tricarboxylate. (2S,3R)-3-Hydroxybutane-1,2,3-tricarboxylate <=> (Z)-But-2-ene-1,2,3-tricarboxylate + H2O (R04425, EC 4.2.1.99). Catalysed by aconitate hydratase A / 2-methylisocitrate dehydratase: acnA (SMc03846).
(2S,3R)-3-Hydroxybutane-1,2,3-tricarboxylate <=> Succinate. (2S,3R)-3-Hydroxybutane-1,2,3-tricarboxylate <=> Pyruvate + Succinate (R00409, EC 4.1.3.30). Catalysed by isocitrate/methylisocitrate lyase: aceA (SMc00768).
Propanoyl-CoA <=> Propionyladenylate. Propionyladenylate + CoA <=> AMP + Propanoyl-CoA (R00926, EC 6.2.1.1, 6.2.1.17). Catalysed by acetyl-CoA synthetase: acsA3 (SMc00741), acsA1 (SMc04093); propionyl-CoA synthetase: SMc04095.
Propionyladenylate <=> Propanoate. ATP + Propanoate <=> Diphosphate + Propionyladenylate (R01354, EC 6.2.1.1, 6.2.1.17). Catalysed by acetyl-CoA synthetase: acsA3, acsA1; propionyl-CoA synthetase: SMc04095.
Propanoyl phosphate <=> Propanoyl-CoA. Propanoyl-CoA + Orthophosphate <=> Propanoyl phosphate + CoA (R00921, EC 2.3.1.8). Catalysed by phosphate acetyltransferase: pta (SM_b21532).
Thiamin diphosphate + 2-Oxobutanoate => 2-(alpha-Hydroxypropyl)thiamine diphosphate. 2-Oxobutanoate + Thiamin diphosphate <=> 2-(alpha-Hydroxypropyl)thiamine diphosphate + CO2 (R10996, EC 1.2.4.4). Catalysed by 2-oxoisovalerate dehydrogenase E1 component subunit alpha: bkdAa (SMc03201); 2-oxoisovalerate dehydrogenase E1 component subunit beta: bkdAb (SMc03202); 2-oxoisovalerate dehydrogenase E1 component: pdh (SM_b20020).
2-(alpha-Hydroxypropyl)thiamine diphosphate + Enzyme N6-(lipoyl)lysine <=> Enzyme N6-(S-propyldihydrolipoyl)lysine + Thiamin diphosphate (R10997, EC 1.2.4.4). Catalysed by 2-oxoisovalerate dehydrogenase E1 component subunit alpha: bkdAa; 2-oxoisovalerate dehydrogenase E1 component subunit beta: bkdAb; 2-oxoisovalerate dehydrogenase E1 component: pdh.
Enzyme N6-(S-propyldihydrolipoyl)lysine => Enzyme N6-(dihydrolipoyl)lysine + Propanoyl-CoA. Propanoyl-CoA + Enzyme N6-(dihydrolipoyl)lysine <=> CoA + Enzyme N6-(S-propyldihydrolipoyl)lysine (R10998, EC 2.3.1.168). Catalysed by 2-oxoisovalerate dehydrogenase E2 component (dihydrolipoyl transacylase): bkdB (SMc03203).
Enzyme N6-(dihydrolipoyl)lysine => Enzyme N6-(lipoyl)lysine. Enzyme N6-(dihydrolipoyl)lysine + NAD+ <=> Enzyme N6-(lipoyl)lysine + NADH + H+ (R07618, EC 1.8.1.4). Catalysed by dihydrolipoyl dehydrogenase: lpdA1 (SMc01035), lpdA2 (SMc02487), lpdA3 (SMc03204).
Propanoate <=> Propanoyl-CoA. Acetyl-CoA + Propanoate <=> Acetate + Propanoyl-CoA (R00928, EC 2.8.3.1). Catalysed by propionate CoA-transferase: SMa1409, SMc04399.
Propanoate <=> Propanoyl phosphate. ATP + Propanoate <=> ADP + Propanoyl phosphate (R01353, EC 2.7.2.1). Catalysed by acetate kinase: ackA2 (SM_b21184).
3-Oxopropanoate <=> beta-Alanine. L-Alanine + 3-Oxopropanoate <=> Pyruvate + beta-Alanine (R00907, EC 2.6.1.18). Catalysed by beta-alanine--pyruvate transaminase: SMc01534, SMc04388.
beta-Alanine <=> 3-Oxopropanoate. beta-Alanine + 2-Oxoglutarate <=> 3-Oxopropanoate + L-Glutamate (R00908, EC 2.6.1.19). Catalysed by 4-aminobutyrate aminotransferase: gabT (SM_b21186), SMc02413.
Acetyl-CoA => Malonyl-CoA. ATP + Acetyl-CoA + HCO3- <=> ADP + Orthophosphate + Malonyl-CoA (R00742, EC 6.4.1.2). Catalysed by acetyl-CoA carboxylase, biotin carboxylase subunit: accC (SMc01345); acetyl-CoA carboxylase carboxyl transferase subunit alpha: accA (SMc00690); acetyl-CoA carboxylase carboxyl transferase subunit beta: accD (SMc02764); acetyl-CoA carboxylase biotin carboxyl carrier protein: accB (SMc01344).
Malonyl-CoA => Acetyl-CoA. Malonyl-CoA <=> Acetyl-CoA + CO2 (R00233, EC 4.1.1.9). Catalysed by malonyl-CoA decarboxylase: SMa0151.
(S)-Methylmalonate semialdehyde => Propanoyl-CoA. (S)-Methylmalonate semialdehyde + CoA + NAD+ <=> Propanoyl-CoA + CO2 + NADH + H+ (R00935, EC 1.2.1.27). Catalysed by malonate-semialdehyde dehydrogenase (acetylating) / methylmalonate-semialdehyde dehydrogenase: mmsA.
Succinate <=> Succinyl-CoA. ATP + Succinate + CoA <=> ADP + Orthophosphate + Succinyl-CoA (R00405, EC 6.2.1.5). Catalysed by succinyl-CoA synthetase alpha subunit: sucD (SMc02481); succinyl-CoA synthetase beta subunit: sucC (SMc02480).
Glycerone phosphate => Methylglyoxal. Glycerone phosphate <=> Methylglyoxal + Orthophosphate (R01016, EC 4.2.3.3). Catalysed by methylglyoxal synthase: mgsA (SMc02834).
Hydroxyacetone => Propane-1,2-diol. Propane-1,2-diol + NAD+ <=> Hydroxyacetone + NADH + H+ (R10717, EC 1.1.1.6). Catalysed by glycerol dehydrogenase: gldA (SMc02038).
Methylglyoxal => Hydroxyacetone. Methylglyoxal + NADH + H+ <=> Hydroxyacetone + NAD+ (R10718, EC 1.1.1.-). Catalysed by methylglyoxal reductase: SM_b20500.
(S)-Lactaldehyde <=> Methylglyoxal. (S)-Lactaldehyde + NAD+ <=> Methylglyoxal + NADH + H+ (R10715, EC 1.1.1.6). Catalysed by glycerol dehydrogenase: gldA.
(S)-Lactate <=> Lactoyl-CoA. Lactoyl-CoA + Propanoate <=> (S)-Lactate + Propanoyl-CoA (R01449, EC 2.8.3.1). Catalysed by propionate CoA-transferase: SMa1409, SMc04399.

Modules complete in this genome
Propanoyl-CoA metabolism, propanoyl-CoA => succinyl-CoA (M00741)
